Lactobacillus fructivorans KCTC 3543 = DSM 20203 (Tjmoutinho/Lactobacillus): Terpenoid backbone biosynthesis
Organism: Fructilactobacillus fructivorans
9 reactions and 9 genes.
The model file names no subsystems; reactions are grouped by the subsystem or pathway that their identifiers have in BiGG, VMH, KEGG or MetaCyc, so a group may be only a fragment of its pathway.

reaction | equation | compartment | EC | gene rule | PMID
ATP:(R)-mevalonate 5-phosphotransferase | ATP + Mevalonic acid <-> ADP + H+ + 5-phosphomevalonate | cytosol | 2.7.1.36 | 941770_._4_._peg_._181 or 941770_._4_._peg_._431 | -
ATP:(R)-5-phosphomevalonate phosphotransferase | ATP + H+ + 5-phosphomevalonate <-> ADP + 5-diphosphomevalonate | cytosol | 2.7.4.2 | 941770_._4_._peg_._179 | -
ATP:(R)-5-diphosphomevalonate carboxy-lyase (adding ATP; isopentenyl-diphosphate-forming) | ATP + 5-diphosphomevalonate -> ADP + Phosphate + CO2 + Isopentenyldiphosphate | cytosol | 4.1.1.33 | 941770_._4_._peg_._180 | -
trans,trans-Farnesyl-diphosphate:isopentenyl-diphosphate farnesyltranstransferase | Isopentenyldiphosphate + Farnesyldiphosphate -> PPi + H+ + Geranylgeranyl diphosphate | cytosol | 2.5.1.29 | 941770_._4_._peg_._537 | -
Isopentenyl-diphosphate delta3-delta2-isomerase | Isopentenyldiphosphate <-> DMAPP | cytosol | 5.3.3.2 | 941770_._4_._peg_._178 | -
Dimethylallyl-diphosphate:isopentenyl-diphosphate | Isopentenyldiphosphate + DMAPP -> PPi + H+ + Geranyldiphosphate | cytosol | 2.5.1.1 | 941770_._4_._peg_._145 | -
Geranyl-diphosphate:isopentenyl-diphosphate geranyltrans-transferase | Isopentenyldiphosphate + Geranyldiphosphate -> PPi + H+ + Farnesyldiphosphate | cytosol | 2.5.1.10 | 941770_._4_._peg_._145 or 941770_._4_._peg_._145 | -
Undecaprenyl diphosphate synthase | 8 Isopentenyldiphosphate + Farnesyldiphosphate <-> 8 PPi + 8 H+ + Bactoprenyl diphosphate | cytosol | 2.5.1.31 | 941770_._4_._peg_._299 | -
(R)-Mevalonate:NAD+ oxidoreductase (CoA-acetylating) | 2 NAD + CoA + Mevalonic acid <-> 2 NADH + 2 H+ + HMG-CoA | cytosol | 1.1.1.88 | 941770_._4_._peg_._955 | -

Genes: 941770_._4_._peg_._537, 941770_._4_._peg_._178, 941770_._4_._peg_._180, 941770_._4_._peg_._181, 941770_._4_._peg_._431, 941770_._4_._peg_._955, 941770_._4_._peg_._145, 941770_._4_._peg_._179, 941770_._4_._peg_._299